# Aminobenzoate degradation - Salmonella enterica subsp. enterica serovar Pullorum
KEGG pathway seep00627
Organism: Salmonella enterica subsp. enterica serovar Pullorum (Prokaryotes > Bacteria > Enterobacteria > Salmonella)
Genes are placed on KEGG's reference pathway by orthology. The organism may not use every step.
Class: Metabolism > Xenobiotics biodegradation and metabolism

Reactions
* Benzoyl phosphate => Benzoate. Benzoyl phosphate + H2O <=> Benzoate + Orthophosphate (R01421, EC 3.6.1.7). Catalysed by acylphosphatase: I137_08975.
* Phenol => 4-Hydroxybenzoate. 4-Hydroxybenzoate <=> Phenol + CO2 (R01238, EC 4.1.1.61). Catalysed by vanillate/4-hydroxybenzoate decarboxylase subunit C: I137_13910; flavin prenyltransferase: I137_02440, I137_13905; vanillate/4-hydroxybenzoate decarboxylase subunit D: I137_13915.
* 3-Hydroxy-5-oxohexanoate => 3-Hydroxy-5-oxohexanoyl-CoA. 3-Hydroxy-5-oxohexanoate + Acetyl-CoA <=> 3-Hydroxy-5-oxohexanoyl-CoA + Acetate (R07832, EC 2.8.3.8). Catalysed by acetate CoA-transferase: I137_05410.
